39778.224 (emmamglass/PATHGENN): Fatty acid biosynthesis
Organism: Veillonella dispar
33 reactions and 10 genes.
The model file names no subsystems; reactions are grouped by the subsystem or pathway that their identifiers have in BiGG, VMH, KEGG or MetaCyc, so a group may be only a fragment of its pathway.
Identifiers like cdy:F3K33_18190 are KEGG genes, often of other species, which seem to stand in for this genome's matching genes.

1. Acyl-Coenzyme A Ligase (rxn37337_c), EC 6.2.1.3
   Palmitate + ATP + CoA => Palmitoyl-CoA + PPi + AMP + H+  (cytosol)
   Genes: cdy:F3K33_18190 or vdn:NCTC11831_01286 or bgm:CAL15_20670

2. (3R)-3-Hydroxypalmitoyl-[acyl-carrier-protein]:NADP+ oxidoreductase (rxn31257_c), EC 1.1.1.100, 2.3.1.85, 2.3.1.86
   R-3-hydroxypalmitoyl-acyl-carrierprotein- + NADP + 2 H+ <=> 3-oxohexadecanoyl-acp + NADPH  (cytosol)
   Genes: vdn:NCTC11831_01238

3. 3-oxoacyl-[acyl-carrier-protein] synthase (rxn31276_c), EC 2.3.1.179, 2.3.1.180, 2.3.1.41
   Myristoyl-ACP + Malonyl-acyl-carrierprotein- <=> CO2 + 3-oxohexadecanoyl-acp + ACP  (cytosol)
   Genes: vdn:NCTC11831_01235

4. FabD (rxn30156_c), EC 2.3.1.39, 2.3.1.85, 2.3.1.86
   Malonyl-CoA + H+ + ACP <=> Malonyl-acyl-carrierprotein- + CoA  (cytosol)
   Genes: vdn:NCTC11831_01239

5. 3-oxo-hexanoyl-[acyl-carrier protein] synthase (rxn38482_c), EC 2.3.1.179, 2.3.1.180, 2.3.1.41
   Butyryl-ACP + Malonyl-acyl-carrierprotein- <=> CO2 + 3-Oxohexanoyl-[acp] + ACP  (cytosol)
   Genes: vdn:NCTC11831_01235

6. 3-Hydroxyhexanoyl-[Acyl-Carrier Protein] Reductase (rxn38484_c), EC 1.1.1.100, 2.3.1.85, 2.3.1.86
   D-3-Hydroxyhexanoyl-[acp] + NADP <=> 3-Oxohexanoyl-[acp] + NADPH  (cytosol)
   Genes: vdn:NCTC11831_01238

7. 3-oxo-decanoyl-[acyl-carrier protein] synthase (rxn38486_c), EC 2.3.1.179, 2.3.1.180, 2.3.1.41
   Octanoyl-ACP + Malonyl-acyl-carrierprotein- <=> CO2 + 3-oxodecanoyl-acp + ACP  (cytosol)
   Genes: vdn:NCTC11831_01235

8. (3R)-3-Hydroxydecanoyl-[acyl-carrier-protein]:NADP+ oxidoreductase (rxn31255_c), EC 1.1.1.100, 2.3.1.85, 2.3.1.86
   (R)-3-Hydroxydecanoyl-[acyl-carrier protein] + NADP <=> 3-oxodecanoyl-acp + NADPH + H+  (cytosol)
   Genes: vdn:NCTC11831_01238

9. Beta-Ketoacyl-Acp Synthetase (rxn38490_c), EC 2.3.1.179, 2.3.1.180, 2.3.1.41
   Dodecanoyl-ACP + Malonyl-acyl-carrierprotein- <=> CO2 + 3-oxotetradecanoyl-acp + ACP  (cytosol)
   Genes: vdn:NCTC11831_01235

10. 3-Oxo-Meristoyl-[Acyl-Carrier Protein] Reductase (rxn38492_c), EC 1.1.1.100, 2.3.1.85, 2.3.1.86
   NADP + HMA <=> 3-oxotetradecanoyl-acp + NADPH  (cytosol)
   Genes: vdn:NCTC11831_01238

11. 3-oxo-octanoyl-[acyl-carrier protein] synthase (rxn38485_c), EC 2.3.1.179, 2.3.1.180, 2.3.1.41
   H+ + Hexanoyl-ACP + Malonyl-acyl-carrierprotein- <=> CO2 + 3-oxooctanoyl-acp + ACP  (cytosol)
   Genes: vdn:NCTC11831_01235

12. (3R)-3-Hydroxyoctanoyl-[acyl-carrier-protein]:NADP+ oxidoreductase (rxn31256_c), EC 1.1.1.100, 2.3.1.85, 2.3.1.86
   (R)-3-Hydroxyoctanoyl-[acyl-carrier protein] + NADP <=> 3-oxooctanoyl-acp + NADPH + H+  (cytosol)
   Genes: vdn:NCTC11831_01238

13. Acetoacetyl-[Acyl-Carrier Protein] Synthase (rxn37965_c), EC 2.3.1.179, 2.3.1.180, 2.3.1.41
   Acetyl-ACP + Malonyl-acyl-carrierprotein- <=> CO2 + Acetoacetyl-ACP + ACP  (cytosol)
   Genes: vdn:NCTC11831_01235

14. (3R)-3-Hydroxybutanoyl-[acyl-carrier protein]:NADP+ oxidoreductase (rxn31254_c), EC 1.1.1.100, 2.3.1.85, 2.3.1.86
   (R)-3-Hydroxybutanoyl-[acyl-carrier protein] + NADP <=> Acetoacetyl-ACP + NADPH  (cytosol)
   Genes: vdn:NCTC11831_01238

15. 3-oxo-dodecanoyl-[acyl-carrier protein] synthase (rxn38487_c), EC 2.3.1.179, 2.3.1.180, 2.3.1.41
   Decanoyl-ACP + Malonyl-acyl-carrierprotein- <=> CO2 + 3-oxododecanoyl-acp + ACP  (cytosol)
   Genes: vdn:NCTC11831_01235

16. 3-Oxo-Dodecanoyl-[Acyl-Carrier Protein] Reductase (rxn38489_c), EC 1.1.1.100, 2.3.1.85, 2.3.1.86
   D-3-Hydroxydodecanoyl-[acp] + NADP <=> 3-oxododecanoyl-acp + NADPH  (cytosol)
   Genes: vdn:NCTC11831_01238

17. 3-Oxoacyl-[Acyl-Carrier-Protein] Synthase Homolog (rxn30096_c), EC 2.3.1.-, 2.3.1.179, 2.3.1.41
   H+ + hexadecanoyl-acp + Malonyl-acyl-carrierprotein- <=> 3-Oxostearoyl-[acp] + CO2 + ACP  (cytosol)
   Genes: vdn:NCTC11831_01235

18. acetyl-CoA:[acyl-carrier-protein] S-acetyltransferase (rxn05349_c), EC 2.3.1.179, 2.3.1.180, 2.3.1.38
   Acetyl-CoA + ACP => CoA + Acetyl-ACP  (cytosol)

19. 2enoyl-acp reductase (c4:0) (rxn31253_c), EC 1.3.1.9, 2.3.1.86
   Butyryl-ACP + NAD <=> But-2-enoyl-[acyl-carrier protein] + NADH + 2 H+  (cytosol)
   Genes: vdn:NCTC11831_01240 or vdn:NCTC11831_01247

20. Crotonoyl-[Acyl-Carrier-Protein] Hydratase (rxn31321_c), EC 4.2.1.58
   (R)-3-Hydroxybutanoyl-[acyl-carrier protein] <=> H2O + But-2-enoyl-[acyl-carrier protein]  (cytosol)
   Genes: vpr:Vpar_0534

21. C-acyltransferase(decarboxylating, oxoacyl- and enoyl-reducing) (rxn31275_c), EC 1.3.1.9, 2.3.1.86
   Myristoyl-ACP + NAD <=> (2E)-Tetradecenoyl-[acp] + NADH + 2 H+  (cytosol)
   Genes: vdn:NCTC11831_01240 or vdn:NCTC11831_01247

22. Fatty-Acid Synthase (rxn31326_c), EC 2.3.1.85, 2.3.1.86, 4.2.1.59
   HMA <=> H2O + (2E)-Tetradecenoyl-[acp]  (cytosol)
   Genes: vpr:Vpar_0534

23. Trans Dodec-2-Enoyl-[Acp] Reductase (rxn25749_c), EC 1.3.1.9, 2.3.1.86
   NAD + Dodecanoyl-ACP <=> (2E)-Dodecenoyl-[acp] + NADH + 2 H+  (cytosol)
   Genes: vdn:NCTC11831_01240 or vdn:NCTC11831_01247

24. Fatty-Acid Synthase (rxn31325_c), EC 2.3.1.85, 2.3.1.86, 4.2.1.58
   D-3-Hydroxydodecanoyl-[acp] <=> H2O + (2E)-Dodecenoyl-[acp]  (cytosol)
   Genes: vpr:Vpar_0534

25. 2enoyl-acp reductase (c16:0) (rxn31277_c), EC 1.3.1.9, 2.3.1.86
   hexadecanoyl-acp + NAD <=> (2E)-Hexadecenoyl-[acp] + NADH + H+  (cytosol)
   Genes: vdn:NCTC11831_01240 or vdn:NCTC11831_01247

26. Fatty-Acid Synthase (rxn31327_c), EC 2.3.1.85, 2.3.1.86, 4.2.1.61
   2 H+ + R-3-hydroxypalmitoyl-acyl-carrierprotein- <=> H2O + (2E)-Hexadecenoyl-[acp]  (cytosol)
   Genes: vpr:Vpar_0534

27. Trans Oct-2-Enoyl-[Acp] Reductase (rxn25746_c), EC 1.3.1.9, 2.3.1.86
   Octanoyl-ACP + NAD <=> (2E)-Octenoyl-[acp] + NADH + H+  (cytosol)
   Genes: vdn:NCTC11831_01240 or vdn:NCTC11831_01247

28. Fatty-Acid Synthase (rxn31323_c), EC 2.3.1.85, 2.3.1.86, 4.2.1.58
   (R)-3-Hydroxyoctanoyl-[acyl-carrier protein] <=> H2O + (2E)-Octenoyl-[acp]  (cytosol)
   Genes: vpr:Vpar_0534

29. 2enoyl-acp reductase (c10:0) (rxn31272_c), EC 1.3.1.9, 2.3.1.86
   Decanoyl-ACP + NAD <=> (2E)-Decenoyl-[acp] + NADH + 2 H+  (cytosol)
   Genes: vdn:NCTC11831_01240 or vdn:NCTC11831_01247

30. decenoyl-[acyl-carrier-protein] delta2-trans-delta3-cis-isomerase (rxn07455_c), EC 5.3.3.14
   (2E)-Decenoyl-[acp] <=> cis-3-Decenoyl-[acyl-carrier protein]  (cytosol)
   Genes: vdn:NCTC11831_01555

31. Fatty-Acid Synthase (rxn31324_c), EC 2.3.1.85, 2.3.1.86, 4.2.1.58
   (R)-3-Hydroxydecanoyl-[acyl-carrier protein] <=> H2O + H+ + (2E)-Decenoyl-[acp]  (cytosol)
   Genes: vpr:Vpar_0534

32. Trans Hex-2-Enoyl-[Acp]-Reductase (rxn25745_c), EC 1.3.1.9, 2.3.1.86
   Hexanoyl-ACP + NAD <=> (2E)-Hexenoyl-[acp] + NADH + H+  (cytosol)
   Genes: vdn:NCTC11831_01240 or vdn:NCTC11831_01247

33. Fatty-Acid Synthase (rxn31322_c), EC 2.3.1.85, 2.3.1.86, 4.2.1.58
   D-3-Hydroxyhexanoyl-[acp] <=> H2O + (2E)-Hexenoyl-[acp]  (cytosol)
   Genes: vpr:Vpar_0534